One subsystem of NT5045 (franciscozorrilla/melanie_screen_GEMs), a genome-scale metabolic model of an organism or community that the file does not name: 18 reactions and 7 genes.
The model file names no subsystems; reactions are grouped by the subsystem or pathway that their identifiers have in BiGG, VMH, KEGG or MetaCyc, so a group may be only a fragment of its pathway.

1. Calcium transport via ABC system, EC 3.6.3.8
   ATP [cytosol] + H2O [cytosol] + Calcium [extracellular space] => ADP [cytosol] + Calcium [cytosol] + H+ [cytosol] + Phosphate [cytosol]
   Genes: NZ_NNSR01000072_1_28

2. Cytochrome oxidase bd (ubiquinol-8: 2 protons)
   2 H+ [cytosol] + 0.5 O2 [cytosol] + Ubiquinol-8 [cytosol] => H2O [cytosol] + Ubiquinone-8 [cytosol] + 2 H+ [extracellular space]
   Genes: NZ_NNSR01000046_1_50

3. Cytochrome oxidase bd (plastocianine-8  2 protons) (periplasm)
   0.5 O2 + Plastoquinol => H2O + Plastoquinone  (periplasm)

4. Glycerol-3-phosphate dehydrogenase (demethylmenaquinone-8), EC 1.1.99.5
   2-Demethylmenaquinone 8 + Glycerol 3-phosphate => 2-Demethylmenaquinol 8 + Dihydroxyacetone phosphate  (cytosol)

5. D-lactate dehydrogenase
   D-Lactate + Ubiquinone-8 => Pyruvate + Ubiquinol-8  (cytosol)

6. NADH dehydrogenase (demethylmenaquinone-8 & 3 protons) (periplasm), EC 1.6.5.3
   2-Demethylmenaquinone 8 [cytosol] + 4 H+ [cytosol] + Nicotinamide adenine dinucleotide - reduced [cytosol] => 2-Demethylmenaquinol 8 [cytosol] + Nicotinamide adenine dinucleotide [cytosol] + 3 H+ [periplasm]

7. Nitrate reductase (Ubiquinol-8)
   2 H+ [cytosol] + Nitrate [cytosol] + Ubiquinol-8 [cytosol] => H2O [cytosol] + Nitrite [cytosol] + Ubiquinone-8 [cytosol] + 2 H+ [extracellular space]

8. Nitrate reductase (Ubiquinol-8) (periplasm)
   2 H+ [cytosol] + Nitrate [cytosol] + Ubiquinol-8 [cytosol] => H2O [cytosol] + Nitrite [cytosol] + Ubiquinone-8 [cytosol] + 2 H+ [periplasm]

9. Succinate dehydrogenase (irreversible)
   Ubiquinone-8 + Succinate => Fumarate + Ubiquinol-8  (cytosol)
   Genes: NZ_NNSR01000069_1_72

10. Tetrathionate Dehydrogenase ubiquinone 8  periplasm
   Ubiquinol-8 [cytosol] + Tetrathionate [periplasm] => Ubiquinone-8 [cytosol] + 2 H+ [periplasm] + 2 Thiosulfate [periplasm]

11. Thiosulfate Dehydrogenase ubiquinone 8  periplasm
   Ubiquinol-8 [cytosol] + 2 H+ [periplasm] + Thiosulfate [periplasm] => 2 H+ [cytosol] + Ubiquinone-8 [cytosol] + Hydrogen sulfide [periplasm] + Sulfite [periplasm]

12. Thioredoxin reductase (NADPH), EC 1.8.1.9
   H+ + Nicotinamide adenine dinucleotide phosphate - reduced + Oxidized thioredoxin => Nicotinamide adenine dinucleotide phosphate + Reduced thioredoxin  (cytosol)
   Genes: NZ_NNSR01000013_1_16 or NZ_NNSR01000069_1_73 or NZ_NNSR01000073_1_206 or NZ_NNSR01000073_1_207

13. Cytochrome b6/f complex periplasm
   2 H+ [cytosol] + Plastoquinol [periplasm] + 2 Ferricytochrome c6 [periplasm] => 4 H+ [periplasm] + Plastoquinone [periplasm] + 2 Ferrocytochrome c6 [periplasm]

14. Cytochrome c oxidase, synechocystis (2 protons)
   4 H+ [cytosol] + 0.5 O2 [periplasm] + 2 Ferrocytochrome c6 [periplasm] => 2 H+ [periplasm] + H2O [periplasm] + 2 Ferricytochrome c6 [periplasm]

15. Cytochrome b6/f complex periplasm
   2 H+ [cytosol] + 2 Plastocyanin(Cu2+) [periplasm] + Plastoquinol [periplasm] => 4 H+ [periplasm] + 2 Plastocyanin(Cu+) [periplasm] + Plastoquinone [periplasm]

16. Cytochrome c oxidase, synechocystis (2 protons periplasm)
   4 H+ [cytosol] + 0.5 O2 [periplasm] + 2 Plastocyanin(Cu+) [periplasm] => 2 H+ [periplasm] + H2O [periplasm] + 2 Plastocyanin(Cu2+) [periplasm]

17. NADH dehydrogenase (menaquinone-8 & 2 protons), EC 1.6.5.3
   3 H+ [cytosol] + Menaquinone 8 [cytosol] + Nicotinamide adenine dinucleotide - reduced [cytosol] => Menaquinol 8 [cytosol] + Nicotinamide adenine dinucleotide [cytosol] + 2 H+ [extracellular space]

18. Trithionate Reductase
   Menaquinol 8 [cytosol] + Trithionate [periplasm] => 4 H+ [cytosol] + Menaquinone 8 [cytosol] + Sulfite [periplasm] + Thiosulfate [periplasm]

Subsystem: Oxidative Phosphorylation